type IV lipoteichoic acid biosynthesis (S. pneumoniae) in Streptococcus equinus
Subsystem of Generated by homology with MetaCyc database (JunGeng/Microbiota-D3), a genome-scale metabolic model of Streptococcus equinus. It holds 3 reactions and 5 genes.

1. polyisoprenyl-teichoic acid--peptidoglycan teichoic acid transferase (RXN-18049)
   1,2-Diacyl-3-O-(alpha-D-glucopyranosyl)-sn-glycerol + CPD-19330 → H+ + 3-O-{{[6-O-(choline-phospho)-N-acetyl-alpha-D-galactosaminyl]-(1->3)-[6-O-(choline-phospho)-N-acetyl-beta-D-galactosaminyl]-[6-O-(phosphoribitol)]-beta-D-glucosyl-(1->3)-2-acetamido-4-amino-2,4,6-trideoxy-beta-D-galactosyl}n-(1->3)-alpha-D-glucosyl}-1,2-diacylglycerol- + di-trans,octa-cis-undecaprenyl diphosphate  (system)
   Genes: WP_033151976.1 or WP_045797758.1 or WP_080931019.1

2. D-alanine carrier protein:PG D-alanyltransferase (RXN-18013)
   D-Ala-DltC + L-1-PHOSPHATIDYL-GLYCEROL → 1-Phosphatidyl-2-O-D-Ala-Glycerol + ACP  (system)
   Genes: WP_045798429.1

3. D-alanine--[D-alanyl carrier protein] ligase;D-alanine--[D-alanine carrier protein] ligase (RXN-18014), EC 6.2.1.54
   ATP + D-alanine + ACP → AMP + D-Ala-DltC + diphosphate  (system)
   Genes: WP_045798428.1